Purine catabolism in Staphylococcus aureus M1578
Subsystem of AGORA2 Staphylococcus aureus M1578, a genome-scale metabolic model of Staphylococcus aureus M1578, version 2.01. It holds 10 reactions and 9 genes.

1. 5aizc decarboxylase (5AIZCDC), EC 4.1.1.21
   5-amino-1-(5-phospho-D-ribosyl)imidazole-4-carboxylate + H+ → 5-amino-1-(5-phospho-D-ribosyl)imidazole + CO2  (cytosol)
   Genes: (UES_RS08990 and UES_RS08995) or UES_RS08995 or UES_RS08990

2. adenosine hydrolase (ADNUC), EC 3.2.2.8
   Adenosine + H2O → Adenine + D-ribose  (cytosol)
   Genes: UES_RS05035

3. Purine-Nucleoside Phosphorylase (Deoxyadenosine) (PUNP2), EC 2.4.2.1
   2-deoxyadenosine + phosphate ⇌ 2-Deoxy-D-ribose 1-phosphate + Adenine  (cytosol)
   Genes: UES_RS04510 or UES_RS14440

4. Purine-Nucleoside Phosphorylase (Deoxyguanosine) (PUNP4), EC 2.4.2.1, 2.4.2.4
   Deoxyguanosine + phosphate ⇌ 2-Deoxy-D-ribose 1-phosphate + Guanine  (cytosol)
   Genes: UES_RS14440 or UES_RS04510

5. Purine-Nucleoside Phosphorylase (Deoxyinosine) (PUNP6), EC 2.4.2.1, 2.4.2.4
   Deoxyinosine + phosphate ⇌ 2-Deoxy-D-ribose 1-phosphate + Hypoxanthine  (cytosol)
   Genes: UES_RS14440 or UES_RS04510

6. Purine-Nucleoside Phosphorylase (Inosine) (PUNP5), EC 2.4.2.1, 2.4.2.15
   Inosine + phosphate ⇌ Hypoxanthine + alpha-D-Ribose 1-phosphate  (cytosol)
   Genes: UES_RS04510 or UES_RS14440

7. Purine-Nucleoside Phosphorylase (Guanosine) (PUNP3), EC 2.4.2.1, 2.4.2.15
   Guanosine + phosphate ⇌ Guanine + alpha-D-Ribose 1-phosphate  (cytosol)
   Genes: UES_RS14440 or UES_RS04510

8. 5-Nucleotidase (IMP) (NTD11), EC 3.1.3.5, 3.1.3.99
   H2O + IMP → Inosine + phosphate  (cytosol)
   Genes: UES_RS17385

9. xanthine phosphoribosyltransferase (XPPT), EC 2.4.2.22, 2.4.2.8
   5-Phospho-alpha-D-ribose 1-diphosphate + Xanthine → Diphosphate + Xanthosine 5-phosphate  (cytosol)
   Genes: 1158506.3.332.peg

10. Xanthine phosphoribosyltransferase, reversible (XPPTr), EC 2.4.2.22, 2.4.2.8
   Diphosphate + Xanthosine 5-phosphate ⇌ 5-Phospho-alpha-D-ribose 1-diphosphate + Xanthine  (cytosol)
   Genes: UES_RS06230 or UES_RS05730